A KEGG organism pathway
Organism: Neisseria meningitidis alpha710 (serogroup B) (Prokaryotes > Bacteria > Betaproteobacteria > Neisseria)
Derived from the reference map by orthology, which does not show that the pathway is active here.

Reaction sequence 1:
Step 1: Tetrahydrofolate <=> 5,10-Methylenetetrahydrofolate. 5,10-Methylenetetrahydrofolate + Glycine + H2O <=> Tetrahydrofolate + L-Serine (R00945, EC 2.1.2.1). Catalysed by glycine hydroxymethyltransferase: NMBB_1184.
Step 2: 5,10-Methylenetetrahydrofolate <=> 5,10-Methenyltetrahydrofolate. 5,10-Methylenetetrahydrofolate + NADP+ <=> 5,10-Methenyltetrahydrofolate + NADPH (R01220, EC 1.5.1.5). Catalysed by methylenetetrahydrofolate dehydrogenase (NADP+) / methenyltetrahydrofolate cyclohydrolase: NMBB_2390.
Step 3: 5,10-Methenyltetrahydrofolate <=> 10-Formyltetrahydrofolate. 5,10-Methenyltetrahydrofolate + H2O <=> 10-Formyltetrahydrofolate + H+ (R01655, EC 3.5.4.9). Catalysed by methylenetetrahydrofolate dehydrogenase (NADP+) / methenyltetrahydrofolate cyclohydrolase: NMBB_2390.
Step 4: 10-Formyltetrahydrofolate <=> Tetrahydrofolate. Tetrahydrofolate + Formate + ATP <=> ADP + Orthophosphate + 10-Formyltetrahydrofolate (R00943, EC 6.3.4.3). Catalysed by formate--tetrahydrofolate ligase: NMBB_2102.

Further reactions:
  L-Methionine => S-Adenosyl-L-methionine. Orthophosphate + Diphosphate + S-Adenosyl-L-methionine <=> ATP + L-Methionine + H2O (R00177, EC 2.5.1.6). Catalysed by S-adenosylmethionine synthetase: NMBB_2047.
  Tetrahydrofolate <=> 5,10-Methylenetetrahydrofolate. [Protein]-S8-aminomethyldihydrolipoyllysine + Tetrahydrofolate <=> Dihydrolipoylprotein + 5,10-Methylenetetrahydrofolate + Ammonia (R04125, EC 2.1.2.10). Catalysed by glycine cleavage system T protein (aminomethyltransferase): gcvT (NMBB_0632).
  5,10-Methylenetetrahydrofolate <=> Dihydrofolate. dUMP + 5,10-Methylenetetrahydrofolate <=> Dihydrofolate + dTMP (R02101, EC 2.1.1.45). Catalysed by thymidylate synthase: NMBB_1960.
  Dihydrofolate <=> Tetrahydrofolate. Tetrahydrofolate + NAD+ <=> Dihydrofolate + NADH + H+ (R00936, EC 1.5.1.3). Catalysed by dihydrofolate reductase: NMBB_0341.
  Dihydrofolate <=> Tetrahydrofolate. Tetrahydrofolate + NADP+ <=> Dihydrofolate + NADPH + H+ (R00939, EC 1.5.1.3). Catalysed by dihydrofolate reductase: NMBB_0341.
  5,10-Methylenetetrahydrofolate => 5-Methyltetrahydrofolate. 5-Methyltetrahydrofolate + NAD+ <=> 5,10-Methylenetetrahydrofolate + NADH + H+ (R07168, EC 1.5.1.54). Catalysed by methylenetetrahydrofolate reductase (NADH): NMBB_1687.
  5,10-Methenyltetrahydrofolate => Folinic acid. Folinic acid <=> 5,10-Methenyltetrahydrofolate + H2O (R02300, EC 2.1.2.10). Catalysed by glycine cleavage system T protein (aminomethyltransferase): gcvT.
  Folinic acid => 5,10-Methenyltetrahydrofolate. ATP + Folinic acid + H+ <=> ADP + Orthophosphate + 5,10-Methenyltetrahydrofolate (R02301, EC 6.3.3.2). Catalysed by 5-formyltetrahydrofolate cyclo-ligase: NMBB_2412.
  5,10-Methenyltetrahydrofolate => Tetrahydrofolate. 5'-Phosphoribosylglycinamide + 5,10-Methenyltetrahydrofolate + H2O <=> 5'-Phosphoribosyl-N-formylglycinamide + Tetrahydrofolate (R04326, EC 2.1.2.2). Catalysed by phosphoribosylglycinamide formyltransferase 1: NMBB_1795.
  10-Formyltetrahydrofolate <=> Tetrahydrofolate. 10-Formyltetrahydrofolate + 5'-Phosphoribosylglycinamide <=> Tetrahydrofolate + 5'-Phosphoribosyl-N-formylglycinamide (R04325, EC 2.1.2.2). Catalysed by phosphoribosylglycinamide formyltransferase 1: NMBB_1795.
  10-Formyltetrahydrofolate <=> Tetrahydrofolate. 10-Formyltetrahydrofolate + 1-(5'-Phosphoribosyl)-5-amino-4-imidazolecarboxamide <=> Tetrahydrofolate + 1-(5'-Phosphoribosyl)-5-formamido-4-imidazolecarboxamide (R04560, EC 2.1.2.3). Catalysed by phosphoribosylaminoimidazolecarboxamide formyltransferase / IMP cyclohydrolase: NMBB_1641.
  Folate => Tetrahydrofolate. Tetrahydrofolate + 2 NAD+ <=> Folate + 2 NADH + 2 H+ (R00937, EC 1.5.1.3). Catalysed by dihydrofolate reductase: NMBB_0341.
  Folate => Tetrahydrofolate. Tetrahydrofolate + 2 NADP+ <=> Folate + 2 NADPH + 2 H+ (R00940, EC 1.5.1.3). Catalysed by dihydrofolate reductase: NMBB_0341.
  Folate <=> Dihydrofolate. Dihydrofolate + NAD+ <=> Folate + NADH + H+ (R02235, EC 1.5.1.3). Catalysed by dihydrofolate reductase: NMBB_0341.
  Folate <=> Dihydrofolate. Dihydrofolate + NADP+ <=> Folate + NADPH + H+ (R02236, EC 1.5.1.3). Catalysed by dihydrofolate reductase: NMBB_0341.

Other genes on the map:
  NMBB_1927: glycine dehydrogenase [K00281; EC 1.4.4.2]
  NMBB_1485: dihydrolipoamide dehydrogenase (E3 component of pyruvate and 2-oxoglutarate dehydrogenase complexes) [K00382; EC 1.8.1.4]
  NMBB_1673: putative dihydrolipoamide dehydrogenase E3 component [K00382; EC 1.8.1.4]
  NMBB_1683: putative dihydrolipoamide dehydrogenase [K00382; EC 1.8.1.4]
  gcvH (NMBB_0633): glycine cleavage system component H [K02437]

Compounds on the reference map, across all species:
ATP; S-Adenosyl-L-methionine; S-Adenosyl-L-homocysteine; Glycine; L-Serine; L-Methionine; L-Cysteine; Tetrahydrofolate; Choline; 5,10-Methylenetetrahydrofolate; L-Homocysteine; Adenosine; Sarcosine; 10-Formyltetrahydrofolate; dTMP; dUMP; Dihydrofolate; 5-Methyltetrahydrofolate; 5,10-Methenyltetrahydrofolate; Folate; Betaine aldehyde; 5-Formiminotetrahydrofolate; Betaine; N,N-Dimethylglycine; L-Cystathionine; Folinic acid

Name of this pathway: One carbon pool by folate - Neisseria meningitidis alpha710 (serogroup B)
KEGG pathway nmp00670
Class: Metabolism > Metabolism of cofactors and vitamins

Modules complete in this genome:
  Tetrahydrofolate biosynthesis, GTP => THF (M00126)
  C1-unit interconversion, prokaryotes (M00140)
  Glycine cleavage system (M00621)

Related pathways:
  Glycine, serine and threonine metabolism; Cysteine and methionine metabolism; Folate biosynthesis
